Cardiolipin Biosynthesis CL(i-12:0/i-12:0/a-13:0/16:0) (SMP0554143)

Organism: Bos taurus
Category: Metabolite Pathway / Metabolic
Propagated by homology from SMP0376014

Description
Cardiolipin (CL) is an important component of the inner mitochondrial membrane where it constitutes about 20% of the total lipid composition. It is essential for the optimal function of numerous enzymes that are involved in mitochondrial energy metabolism (Wikipedia). Cardiolipin biosynthesis occurs mainly in the mitochondria, but there also exists an alternative synthesis route for CDP-diacylglycerol that takes place in the endoplasmic reticulum. This second route may supplement this pathway. All membrane-localized enzymes are coloured dark green in the image. First, dihydroxyacetone phosphate (or glycerone phosphate) from glycolysis is used by the cytosolic enzyme glycerol-3-phosphate dehydrogenase [NAD(+)] to synthesize sn-glycerol 3-phosphate. Second, the mitochondrial outer membrane enzyme glycerol-3-phosphate acyltransferase esterifies an acyl-group to the sn-1 position of sn-glycerol 3-phosphate to form 1-acyl-sn-glycerol 3-phosphate (lysophosphatidic acid or LPA). Third, the enzyme 1-acyl-sn-glycerol-3-phosphate acyltransferase converts LPA into phosphatidic acid (PA or 1,2-diacyl-sn-glycerol 3-phosphate) by esterifying an acyl-group to the sn-2 position of the glycerol backbone. PA is then transferred to the inner mitochondrial membrane to continue cardiolipin synthesis. Fourth, magnesium-dependent phosphatidate cytidylyltransferase catalyzes the conversion of PA into CDP-diacylglycerol. Fifth, CDP-diacylglycerol--glycerol-3-phosphate 3-phosphatidyltransferase synthesizes phosphatidylglycerophosphate (PGP). Sixth, phosphatidylglycerophosphatase and protein-tyrosine phosphatase dephosphorylates PGP to form phosphatidylglycerol (PG). Last, cardiolipin synthase catalyzes the synthesis of cardiolipin by transferring a phosphatidyl group from a second CDP-diacylglycerol to PG. It requires a divalent metal cation cofactor.

Reactions among these elements
1. Dihydroxyacetone phosphate + NADH => Glycerol 3-phosphate + NAD; catalysed by Glycerol-3-phosphate dehydrogenase [NAD(+)], cytoplasmic (GPD1)
2. Isododecanoyl-CoA + Glycerol 3-phosphate => Coenzyme A + LysoPA(i-12:0/0:0); catalysed by Glycerol-3-phosphate acyltransferase
3. LysoPA(i-12:0/0:0) + Isododecanoyl-CoA => PA(i-12:0/i-12:0) + Coenzyme A; catalysed by 1-Acyl-sn-glycerol-3-phosphate acyltransferase epsilon
4. Cytidine triphosphate + PA(i-12:0/i-12:0) => Pyrophosphate + CDP-DG(i-12:0/i-12:0); catalysed by Phosphatidate cytidylyltransferase 2
5. CDP-DG(i-12:0/i-12:0) + Glycerol 3-phosphate => PGP(i-12:0/i-12:0) + Cytidine monophosphate; catalysed by CDP-diacylglycerol--glycerol-3-phosphate 3-phosphatidyltransferase, mitochondrial

Proteins
Glycerol-3-phosphate dehydrogenase [NAD(+)], cytoplasmic (GPD1, Q5EA88); Glycerol-3-phosphate dehydrogenase [NAD(+)], cytoplasmic (GPD1, Q2HJE6); Phosphatidate cytidylyltransferase 2 (CDS2, A0JNC1); CDP-diacylglycerol--glycerol-3-phosphate 3-phosphatidyltransferase, mitochondrial (PGS1, Q2KJ28); Glycerol-3-phosphate acyltransferase; 1-Acyl-sn-glycerol-3-phosphate acyltransferase epsilon; Phosphatidylglycerophosphatase and protein-tyrosine phosphatase 1; Cardiolipin synthase

Genes in the diagram
GPAM, AGPAT4, PTPMT1, CRLS1

Metabolites
CDP-DG(i-12:0/i-12:0); Coenzyme A; Cytidine monophosphate; Cytidine triphosphate; Dihydroxyacetone phosphate; Glycerol 3-phosphate; Hydrogen Ion; Isododecanoyl-CoA; LysoPA(i-12:0/0:0); NAD; NADH; PA(i-12:0/i-12:0); PG(16:0/16:0); PGP(i-12:0/i-12:0); Phosphate; Pyrophosphate; Water

References
PMID 16305752, PMID 16276094, PMID 19393038